AGORA 1.03 Acidaminococcus intestini RyC-MR95: Glycolysis/gluconeogenesis
Organism: Acidaminococcus intestini RyC-MR95
20 reactions and 18 genes.

reaction | equation | compartment | EC | gene rule | PMID
ALCD2x: alcohol dehydrogenase (ethanol) | ethanol + NAD+ <-> acetaldehyde + H+ + NADH | cytosol | 1.1.1.1, 1.1.1.71 | 568816.8.peg.45 or 568816.8.peg.1036 | -
ALDD2x: Aldehyde Dehydrogenase (Acetaldehyde, NAD) | acetaldehyde + H2O + NAD+ -> acetate + 2 H+ + NADH | cytosol | 1.2.1.3, 1.2.1.5 | 568816.8.peg.2333 | -
ENO: Enolase | D-Glycerate 2-phosphate <-> H2O + Phosphoenolpyruvate | cytosol | 4.2.1.11 | 568816.8.peg.1465 | -
PYK: Pyruvate Kinase | ADP + H+ + Phosphoenolpyruvate -> ATP + pyruvate | cytosol | 2.7.1.40 | 568816.8.peg.1637 | -
LDH_L: L-Lactate Dehydrogenase | (S)-lactate + NAD+ <-> H+ + NADH + pyruvate | cytosol | 1.1.1.27 | 568816.8.peg.2385 or 568816.8.peg.498 or 568816.8.peg.815 | -
PPS: phosphoenolpyruvate synthase | ATP + H2O + pyruvate -> AMP + 2 H+ + Phosphoenolpyruvate + phosphate | cytosol | 2.7.9.2 | 568816.8.peg.2141 | -
FRUK: fructose-1-phosphate kinase | ATP + D-Fructose 1-phosphate -> ADP + D-Fructose 1,6-bisphosphate + H+ | cytosol | 2.7.1.56 | 568816.8.peg.1411 | -
FBA: Fructose-Bisphosphate Aldolase | D-Fructose 1,6-bisphosphate <-> Dihydroxyacetone phosphate + Glyceraldehyde 3-phosphate | cytosol | 4.1.2.13 | 568816.8.peg.1102 | -
TPI: Triose-Phosphate Isomerase | Dihydroxyacetone phosphate <-> Glyceraldehyde 3-phosphate | cytosol | 5.3.1.1 | 568816.8.peg.1467 | -
GAPD: Glyceraldehyde-3-Phosphate Dehydrogenase | Glyceraldehyde 3-phosphate + NAD+ + phosphate <-> 3-Phospho-D-glyceroyl phosphate + H+ + NADH | cytosol | 1.2.1.12, 1.2.1.59 | 568816.8.peg.1468 | -
PGK: Phosphoglycerate Kinase | 3-Phospho-D-glycerate + ATP <-> 3-Phospho-D-glyceroyl phosphate + ADP | cytosol | 2.7.2.3 | 568816.8.peg.1467 | -
FBP: Fructose-Bisphosphatase | D-Fructose 1,6-bisphosphate + H2O -> D-Fructose 6-phosphate + phosphate | cytosol | 3.1.3.11 | 568816.8.peg.768 | -
G6PI3: beta-D-Glucose 6-phosphate ketol-isomerase | beta-D-glucose 6-phosphate <-> D-Fructose 6-phosphate | cytosol | 5.3.1.9 | 568816.8.peg.2051 | -
PFK: Phosphofructokinase | ATP + D-Fructose 6-phosphate -> ADP + D-Fructose 1,6-bisphosphate + H+ | cytosol | 2.7.1.11 | 568816.8.peg.2189 | -
PGI: Glucose-6-Phosphate Isomerase | D-Glucose 6-phosphate <-> D-Fructose 6-phosphate | cytosol | 5.3.1.9 | 568816.8.peg.2051 | -
PDHc: pyruvate dehydrogenase (dihydrolipoamide dehydrogenase) | dihydrolipoamide + NAD+ -> H+ + lipoamide + NADH | cytosol | - | 568816.8.peg.2148 | -
PFK_2: Phosphofructokinase | ATP + D-Tagatose 6-phosphate -> ADP + H+ + D-Tagatose 1,6-biphosphate | cytosol | 2.7.1.11, 2.7.1.144, 2.7.1.56 | 568816.8.peg.2189 or (568816.8.peg.1411) | -
PGM: Phosphoglycerate Mutase | D-Glycerate 2-phosphate <-> 3-Phospho-D-glycerate | cytosol | 5.4.2.1, 5.4.2.11, 5.4.2.12 | 568816.8.peg.1466 | -
PGMT: Phosphoglucomutase | D-Glucose 1-phosphate <-> D-Glucose 6-phosphate | cytosol | 5.4.2.2, 5.4.2.5, 5.4.2.8 | - | -
G6PI: alpha-D-Glucose 6-phosphate ketol-isomerase | D-Glucose 6-phosphate <-> beta-D-glucose 6-phosphate | cytosol | 5.1.3.15, 5.3.1.9 | 568816.8.peg.2051 | -

Genes: 568816.8.peg.45, 568816.8.peg.1036, 568816.8.peg.2333, 568816.8.peg.1465, 568816.8.peg.1102, 568816.8.peg.768, 568816.8.peg.1411, 568816.8.peg.2051, 568816.8.peg.1468, 568816.8.peg.2385, 568816.8.peg.498, 568816.8.peg.815, 568816.8.peg.2148, 568816.8.peg.2189, 568816.8.peg.1467, 568816.8.peg.1466, 568816.8.peg.2141, 568816.8.peg.1637